bg11-EX_photon_e:127.48-EX_fe2_e:6.61eminus05-EX_fe3_e:6.02eminus05-wt_24h_30Context_Model (extrevaro/e-merlin): Intracellular source/sink
Organism: an organism or community that the file does not name
1 reaction.
The model file names no subsystems; reactions are grouped by the subsystem or pathway that their identifiers have in BiGG, VMH, KEGG or MetaCyc, so a group may be only a fragment of its pathway.

Boundary reactions, cytosol, both ways: N1-(alpha-D-ribosyl)-5,6-dimethylbenzimidazole.